AGORA2 Enterobacter cloacae subsp cloacae 08XA1: Tyrosine metabolism
Organism: Enterobacter cloacae subsp cloacae 08XA1
19 reactions and 40 genes.

- 3,4-Dihydroxymandelaldehyde + H+ + NADH <=> 3,4-Dihydroxyphenylethyleneglycol + NAD+ in the cytosol. 3, 4-Dihydroxyphenylethyleneglycol:NAD+ Oxidoreductase (EC 1.1.1.1), encoded by WP_017382725.1 or WP_017384558.1 or WP_017383086.1 or A965_RS0103970 or A965_RS0112120 or A965_RS0117630 or A965_RS0100535. Rhea 31150; KEGG R04880; MetaNetX MNXR94833.
- 3-Hydroxyphenylacetate + H+ + NADH + O2 => (3,4-dihydroxyphenyl)acetate + H2O + NAD+ in the cytosol. 3-Hydroxyphenylacetate,NADH:oxygen oxidoreductase (3-hydroxylating) (EC 1.14.13.3), encoded by A965_RS0113920 or WP_017383854.1. MetaNetX MNXR15304.
- (3,4-dihydroxyphenyl)acetate + O2 => 5-Carboxymethyl-2-hydroxymuconate semialdehyde + H+ in the cytosol. 3,4-dihydroxyphenylacetate 2,3-dioxygenase (EC 1.13.11.15), encoded by (WP_017383849.1 or A965_RS0113890) or (WP_017383849.1 or A965_RS0113890). MetaNetX MNXR56777.
- 5-Carboxymethyl-2-hydroxymuconate semialdehyde + H2O + NAD+ => 5-Carboxymethyl-2-hydroxymuconate + 2 H+ + NADH in the cytosol. 4 carboxy 2 hydroxymuconate 6 semialdehyde dehydrogenase (EC 1.1.1.312), encoded by A965_RS0113885 or WP_017383848.1. MetaNetX MNXR56603.
- 5-Carboxymethyl-2-hydroxymuconate <=> 5-Carboxy-2-oxohept-3-enedioate in the cytosol. 5 carboxymethyl 2 hydroxymuconate delta isomerase (EC 5.3.3.10), encoded by A965_RS0113895. MetaNetX MNXR81415.
- 5-Carboxy-2-oxohept-3-enedioate + H+ => 2-Hydroxyhepta-2-4-dienedioate + CO2 in the cytosol. 5 carboxy 2 oxohept 3 enedioate decarboxylation (EC 4.1.1.68), encoded by A965_RS0113880. MetaNetX MNXR85217.
- 2-Hydroxyhepta-2-4-dienedioate <=> 2-Oxohept-3-ene-1,7-dioate in the cytosol. 2-hydroxyhepta-2,4-diene-1,7-dioate isomerase (EC 4.1.1.68), encoded by A965_RS0113880 or WP_017383847.1. MetaNetX MNXR85184.
- 2-Oxohept-3-ene-1,7-dioate + H2O => 2,4-Dihydroxyhept-2-enedioate in the cytosol. 2-oxo-hept-3-ene-1,7-dioate hydratase (EC 4.2.1.-), encoded by A965_RS0113900 or WP_015572593.1. MetaNetX MNXR83522.
- 2,4-Dihydroxyhept-2-enedioate => Pyruvate + Succinic semialdehyde in the cytosol. 2,4-dihydroxyhept-2-ene-1,7-dioic acid aldolase (EC 4.1.2.52), encoded by A965_RS0113905 or WP_017383851.1. MetaNetX MNXR59271.
- L-Arogenate + NAD+ <=> CO2 + NADH + L-tyrosine in the cytosol. Arogenate dehydrogenase (NAD+) (EC 1.3.1.43), encoded by 1203195.3.2917_10_23.peg. MetaNetX MNXR7251.
- S-Adenosyl-L-methionine + NADPH + L-tyrosine <=> 5-Deoxyadenosine + H+ + Iminoglycine + L-methionine + NADP+ + p-Cresol in the cytosol. 2-iminoacetate synthase, encoded by 1203195.3.3084.peg.
- 2-Oxoglutarate + L-tyrosine <=> 3-(4-hydroxyphenyl)pyruvate + L-glutamate in the cytosol. Tyrosine Transaminase (EC 2.6.1.1, 2.6.1.5, 2.6.1.57, 2.6.1.9), encoded by 1203195.3.1510_21.peg or 1203195.3.1521_21.peg or 1203195.3.1660_20.peg or 1203195.3.2717_21.peg or 1203195.3.2719_21.peg or 1203195.3.285_21.peg or 1203195.3.2954_21.peg or 1203195.3.4275_16_21.peg or 1203195.3.4275_16_21.peg or 1203195.3.50_21.peg or 1203195.3.573_16.peg. KEGG R00734; MetaNetX MNXR105000.
- 2 3-(4-hydroxyphenyl)pyruvate + O2 => 2 4-hydroxyphenylacetate + 2 CO2 in the cytosol. 4-Hydroxyphenylpyruvate:oxygen oxidoreductase (decarboxylating), encoded by WP_017384850.1.
- 4-hydroxyphenylacetate + H+ + NADH + O2 => (3,4-dihydroxyphenyl)acetate + H2O + NAD+ in the cytosol. 4-hydroxyphenylacetate,nadh[c]:oxygen oxidoreductase (3-hydroxylating) (EC 1.14.13.3), encoded by A965_RS0113920 or WP_017383854.1. MetaNetX MNXR72011.
- Maleylpyruvate <=> 3-Fumarylpyruvate in the cytosol. 3-Maleylpyruvate cis-trans-isomerase, encoded by WP_017384174.1 or WP_017383192.1.
- NAD+ + Prephenate => 3-(4-hydroxyphenyl)pyruvate + CO2 + NADH in the cytosol. prephenate dehydrogenase (EC 1.3.1.12), encoded by 1203195.3.2917_10_23.peg. MetaNetX MNXR4402.
- NADP+ + Prephenate => 3-(4-hydroxyphenyl)pyruvate + CO2 + NADPH in the cytosol. PrephenateNADP+ oxidoreductase(decarboxylating) (EC 1.3.1.13), encoded by A965_RS0115080. MetaNetX MNXR4403.
- ATP + H+ + Protein tyrosine <=> Protein Tyrosine Phosphate + ADP in the cytosol. ATP:[protein]-L-tyrosine O-phosphotransferase (receptor-type), encoded by WP_017382417.1 or WP_017383240.1 or WP_017382937.1.
- H2O + O2 + Tyramine => (4-hydroxyphenyl)acetaldehyde + Hydrogen peroxide + Ammonium in the cytosol. Tyramine:Oxygen Oxidoreductase (Deaminating) (Flavin-Containing) (Cytosol) (EC 1.4.3.21, 1.4.3.4, 1.4.9.2, 1.4.99.4), encoded by A965_RS0119660. KEGG R02382; MetaNetX MNXR104996.

Genes: 1203195.3.3084.peg, WP_017382725.1, WP_017384558.1, WP_017383086.1, A965_RS0103970, A965_RS0112120, A965_RS0117630, A965_RS0100535, WP_017384850.1, A965_RS0113920, WP_017383854.1, A965_RS0113885, WP_017383848.1, A965_RS0113880, A965_RS0113895, A965_RS0113905, WP_017383851.1, WP_017383849.1, A965_RS0113890, WP_017383847.1, 1203195.3.2917_10_23.peg, WP_017384174.1, WP_017383192.1, A965_RS0113900, WP_015572593.1, A965_RS0115080, WP_017382417.1, WP_017383240.1, WP_017382937.1, A965_RS0119660, 1203195.3.1510_21.peg, 1203195.3.1521_21.peg, 1203195.3.1660_20.peg, 1203195.3.2717_21.peg, 1203195.3.2719_21.peg, 1203195.3.285_21.peg, 1203195.3.2954_21.peg, 1203195.3.4275_16_21.peg, 1203195.3.50_21.peg, 1203195.3.573_16.peg